AGORA2 Salmonella enterica subsp enterica serovar Enteritidis str 607308 16: Vitamin B2 metabolism
Organism: Salmonella enterica subsp enterica serovar Enteritidis str 607308 16
13 reactions and 13 genes.

- D-ribulose 5-phosphate(2-) → 3,4-dihydroxy-2-butanone 4-phosphate + Formate + H+ in the cytosol. 3,4-Dihydroxy-2-butanone-4-phosphate synthase (EC 4.1.99.12), encoded by 887068.3.3873_6.peg.
- 4-(1-D-Ribitylamino)-5-aminouracil + 3,4-dihydroxy-2-butanone 4-phosphate → 6,7-Dimethyl-8-(1-D-ribityl)lumazine + 2 H2O + phosphate in the cytosol. riboflavin synthase (EC 2.5.1.9), encoded by 887068.3.2448_8.peg.
- 2 6,7-Dimethyl-8-(1-D-ribityl)lumazine → 4-(1-D-Ribitylamino)-5-aminouracil + Riboflavin in the cytosol. riboflavin synthase (EC 2.5.1.9), encoded by 887068.3.1751_10.peg.
- ATP + Riboflavin → ADP + FMN + H+ in the cytosol. Riboflavin Kinase (EC 2.7.1.26), encoded by 887068.3.3059_19_17.peg.
- ATP + FMN + H+ → FAD + Diphosphate in the cytosol. FMN Adenylyltransferase (EC 2.7.7.2), encoded by 887068.3.3059_19_17.peg.
- 2,5-Diamino-6-(ribosylamino)-4-(3H)-pyrimidinone 5-phosphate + H2O + H+ → 5-Amino-6-(5-phosphoribosylamino)uracil + Ammonium in the cytosol. diaminohydroxyphosphoribosylaminopryrimidine deaminase (25drapp) (EC 3.5.4.26), encoded by 887068.3.2449_2_5.peg.
- 5-Amino-6-(5-phosphoribosylamino)uracil + H+ + NADPH → 5-Amino-6-(5-phosphoribitylamino)uracil + NADP+ in the cytosol. 5-amino-6-(5-phosphoribosylamino)uracil reductase (EC 1.1.1.193), encoded by 887068.3.2449_2_5.peg.
- 5-Amino-6-(5-phosphoribitylamino)uracil + H2O → 4-(1-D-Ribitylamino)-5-aminouracil + phosphate in the cytosol. pyrimidine phosphatase (EC 3.1.3.-), no gene assigned.
- 4 Fe2+ + 4 H+ + O2 → 4 Fe3+ + 2 H2O in the cytosol. Ferroxidase (EC 1.16.3.1), encoded by SEEE0816_RS40035.
- GTP + 3 H2O → 2,5-Diamino-6-hydroxy-4-(5-phosphoribosylamino)-pyrimidine + Formate + 2 H+ + Diphosphate in the cytosol. GTP cyclohydrolase II (EC 3.5.4.25), encoded by 887068.3.404.peg.
- 2,5-Diamino-6-hydroxy-4-(5-phosphoribosylamino)-pyrimidine + H2O + H+ → 5-Amino-6-(5-phosphoribosylamino)uracil + Ammonium in the cytosol. diaminohydroxyphosphoribosylaminopyrimidine deaminase (EC 3.5.4.26), encoded by SEEE0816_RS35925 and SEEE0816_RS35925.
- ATP + GTP → AMP + Guanosine 3-diphosphate 5-triphosphate + H+ in the cytosol. GTP diphosphokinase (EC 2.7.6.5), encoded by SEEE0816_RS27310 or SEEE0816_RS29255.
- H2O + NMN → phosphate + N-Ribosylnicotinamide in the cytosol. 5-Nucleotidase (dTMP) (EC 3.1.3.35, 3.1.3.5, 3.1.3.89), encoded by (SEEE0816_RS38655 or SEEE0816_RS28190) or SEEE0816_RS30520.

Genes: 887068.3.2449_2_5.peg, 887068.3.3873_6.peg, SEEE0816_RS35925, SEEE0816_RS40035, 887068.3.3059_19_17.peg, 887068.3.404.peg, SEEE0816_RS27310, SEEE0816_RS29255, SEEE0816_RS38655, SEEE0816_RS28190, SEEE0816_RS30520, 887068.3.2448_8.peg, 887068.3.1751_10.peg